One subsystem of 1423763.3 (emmamglass/ProbioticsAndWomensHealth), a genome-scale metabolic model of Lactobacillus kalixensis DSM 16043: 6 reactions and 14 genes.
The model file names no subsystems; reactions are grouped by the subsystem or pathway that their identifiers have in BiGG, VMH, KEGG or MetaCyc, so a group may be only a fragment of its pathway.
The model names genes by KEGG entries, such as ocn:CUC15_14390. These are probably homologs, not this organism's own genes.

reaction | equation | compartment | EC | gene rule | PMID
5-amino-6-(5-phosphoribitylamino)uracil phosphatase | 5-Amino-6--5-phosphoribitylaminouracil + H2O → 4--1-D-Ribitylamino-5-aminouracil + Phosphate | cytosol | 3.1.3.-, 3.1.3.104 | ocn:CUC15_14390 or vil:CFK37_10160 or beo:BEH_21250 or pao:Pat9b_1043 or erm:EYR00_04730 or bby:CY96_14800 or sarl:SAP2_04010 or lali:LA20249_00960 or bmq:BMQ_1974 or wcf:C6P13_08400 or skl:C7J89_03350 | -
2,5-Diamino-6-(5-Phospho-D-Ribitylamino)Pyrimidin-4(3H)-One:Nad+ 1'-Oxidoreductase | 2,5-Diamino-6-(5'-phosphoribosylamino)-4-pyrimidineone + NADH + H+ ⇌ 2,5-diamino-6-ribitylamino-4(3H)-pyrimidinone 5'-phosphate + NAD | cytosol | 1.1.1.302 | lrr:N134_10140 | -
2,5-Diamino-6-(5-Phospho-D-Ribitylamino)Pyrimidin-4(3H)-One:Nadp+ 1'-Oxidoreductase | NADPH + H+ + 2,5-Diamino-6-(5'-phosphoribosylamino)-4-pyrimidineone ⇌ NADP + 2,5-diamino-6-ribitylamino-4(3H)-pyrimidinone 5'-phosphate | cytosol | 1.1.1.302 | lrr:N134_10140 | -
ATP:riboflavin 5'-phosphotransferase | Riboflavin + ATP ⇌ FMN + ADP | cytosol | 2.7.1.26 | lamy:B1745_02995 or sbr:SY1_23010 | -
ATP:FMN adenylyltransferase | ATP + FMN → FAD + PPi | cytosol | 2.7.7.2 | lamy:B1745_02995 or sbr:SY1_23010 | -
Fmn Hydrolase | H2O + FMN → Phosphate + H+ + Riboflavin | cytosol | 3.1.3.-, 3.1.3.102, 3.1.3.2 | pao:Pat9b_1043 or erm:EYR00_04730 or sarl:SAP2_04010 or lali:LA20249_00960 or wcf:C6P13_08400 or skl:C7J89_03350 | -

Genes: lamy:B1745_02995, sbr:SY1_23010, ocn:CUC15_14390, vil:CFK37_10160, beo:BEH_21250, pao:Pat9b_1043, erm:EYR00_04730, bby:CY96_14800, sarl:SAP2_04010, lali:LA20249_00960, bmq:BMQ_1974, wcf:C6P13_08400, skl:C7J89_03350, lrr:N134_10140

Subsystem: Riboflavin metabolism